One subsystem of Path2Models BMID000000141333, a genome-scale metabolic model of Buchnera aphidicola subsp. Schizaphis graminum (strain Sg): 45 reactions and 45 genes.
The model assigns no subsystems; reactions are grouped by the KEGG pathway of their KEGG reaction, so a group may be only a fragment of its pathway. Arrows are two-way because the pipeline did not curate directions.

1. ATP:pyruvate 2-O-phosphotransferase, EC 2.7.1.40
   pyruvate + ATP <-> H(+) + ADP + phosphoenolpyruvate  (intracellular)
   Genes: pyk or MetaCyc_BU319_MONOMER

2. GTP:pyruvate 2-O-phosphotransferase, EC 2.7.1.40
   H(+) + pyruvate + GTP <-> H(+) + GDP(2-) + phosphoenolpyruvate  (intracellular)
   Genes: pyk

3. 2'-Deoxyguanosine 5'-diphosphate:oxidized-thioredoxin 2'-oxidoreductase, EC 1.17.4.1
   thioredoxin + GDP(2-) <-> thioredoxin disulfide + H2O + dGDP  (intracellular)
   Genes: nrdB or nrdA or MetaCyc_BU178_MONOMER or MetaCyc_BU179_MONOMER

4. ATP:dGMP phosphotransferase, EC 2.7.4.12, 2.7.4.8
   dGDP + ADP <-> ATP + dGMP(2-)  (intracellular)
   Genes: gmk or MetaCyc_BU434_MONOMER

5. dGTP:pyruvate 2-O-phosphotransferase, EC 2.7.1.40
   pyruvate + dGTP(3-) <-> H(+) + dGDP + phosphoenolpyruvate  (intracellular)
   Genes: pyk

6. ATP:dGDP phosphotransferase, EC 2.7.4.6
   H(+) + ATP + dGDP <-> dGTP(3-) + ADP  (intracellular)
   Genes: pyk or MetaCyc_BU484_MONOMER

7. Deoxyguanosine 5'-triphosphate:DNA deoxynucleotidyltransferase (DNA-directed), EC 2.7.7.7
   diphosphate(3-) + DNA <-> dGTP(3-) + DNA  (intracellular)
   Genes: dnaN or dnaE or dnaQ or BUSG_RS01790 or BUSG_RS02180 or holA or dnaX

8. Deoxyadenosine 5'-triphosphate:DNA deoxynucleotidyltransferase (DNA-directed), EC 2.7.7.7
   diphosphate(3-) + DNA <-> dATP + DNA  (intracellular)
   Genes: dnaN or dnaE or dnaQ or BUSG_RS01790 or BUSG_RS02180 or holA or dnaX

9. dATP:pyruvate 2-O-phosphotransferase, EC 2.7.1.40
   pyruvate + dATP <-> H(+) + dADP + phosphoenolpyruvate  (intracellular)
   Genes: pyk

10. 2'-Deoxyadenosine 5'-diphosphate:oxidized-thioredoxin 2'-oxidoreductase, EC 1.17.4.1
   thioredoxin + ADP <-> thioredoxin disulfide + H2O + dADP  (intracellular)
   Genes: nrdB or nrdA or MetaCyc_BU178_MONOMER or MetaCyc_BU179_MONOMER

11. ATP:dAMP phosphotransferase, EC 2.7.4.11, 2.7.4.3
   dADP + ADP <-> ATP + dAMP  (intracellular)
   Genes: adk

12. ATP:dADP phosphotransferase, EC 2.7.4.6
   ATP + dADP <-> dATP + ADP  (intracellular)
   Genes: pyk or MetaCyc_BU484_MONOMER

13. IMP:L-aspartate ligase (GDP-forming), EC 6.3.4.4
   H(+) + IMP(2-) + L-aspartate(1-) + GTP <-> 2 H(+) + GDP(2-) + N(6)-(1,2-dicarboxylatoethyl)-AMP(4-) + phosphate  (intracellular)
   Genes: BUSG_RS02875 or MetaCyc_BU566_MONOMER

14. N6-(1,2-dicarboxyethyl)AMP AMP-lyase (fumarate-forming), EC 4.3.2.2
   AMP + fumarate(2-) <-> N(6)-(1,2-dicarboxylatoethyl)-AMP(4-)  (intracellular)
   Genes: purB or MetaCyc_BU263_MONOMER

15. ATP:GMP phosphotransferase, EC 2.7.4.8
   H(+) + GMP(3-) + ATP <-> GDP(2-) + ADP  (intracellular)
   Genes: gmk or MetaCyc_BU434_MONOMER

16. polyribonucleotide:phosphate guanylyltransferase, EC 2.7.7.8
   A 3'-phosphopolynucleotide + phosphate <-> GDP(2-) + A 3'-phosphopolynucleotide  (intracellular)
   Genes: pnp

17. polyribonucleotide:phosphate adenylyltransferase, EC 2.7.7.8
   A 3'-phosphopolynucleotide + phosphate <-> A 3'-phosphopolynucleotide + ADP  (intracellular)
   Genes: pnp

18. ATP:polynucleotide adenylyltransferase, EC 2.7.7.19, 2.7.7.48, 2.7.7.6
   ATP + A 3'-phosphopolynucleotide <-> diphosphate(3-) + A 3'-phosphopolynucleotide  (intracellular)
   Genes: rpoC or rpoB or BUSG_RS02530

19. GTP:RNA guanylyltransferase (DNA-directed), EC 2.7.7.48, 2.7.7.6
   A 3'-phosphopolynucleotide + GTP <-> diphosphate(3-) + A 3'-phosphopolynucleotide  (intracellular)
   Genes: rpoC or rpoB or BUSG_RS02530

20. IMP:diphosphate phospho-D-ribosyltransferase, EC 2.4.2.8
   hypoxanthine + 5-phosphoribosyl diphosphate <-> diphosphate(3-) + IMP(2-)  (intracellular)
   Genes: hpt or MetaCyc_BU195_MONOMER

21. inosine-5'-phosphate:NADP+ oxidoreductase (aminating), EC 1.6.6.8, 1.7.1.7
   2 H(+) + GMP(3-) + NADPH <-> IMP(2-) + NH4(+) + NADP(+)  (intracellular)
   Genes: BUSG_RS01045 or MetaCyc_BU204_MONOMER

22. IMP 1,2-hydrolase (decyclizing), EC 2.1.2.3, 3.5.4.10
   IMP(2-) + H2O <-> 5-formamido-1-(5-phospho-D-ribosyl)imidazole-4-carboxamide(2-)  (intracellular)
   Genes: purH or MetaCyc_BU031_MONOMER

23. 10-Formyltetrahydrofolate:5'-phosphoribosyl-5-amino-4-imidazolecarboxamide formyltransferase, EC 2.1.2.3
   10-formyltetrahydrofolate(2-) + 5-amino-1-(5-phospho-D-ribosyl)imidazole-4-carboxamide(2-) <-> 5-formamido-1-(5-phospho-D-ribosyl)imidazole-4-carboxamide(2-) + (6S)-5,6,7,8-tetrahydrofolate  (intracellular)
   Genes: purH or MetaCyc_BU031_MONOMER

24. 5-formaminoimidazole-4-carboxamide-1-beta-D-ribofuranosyl 5'-monophosphate synthetase, EC 6.3.4.-
   ATP + 5-amino-1-(5-phospho-D-ribosyl)imidazole-4-carboxamide(2-) + formate <-> 5-formamido-1-(5-phospho-D-ribosyl)imidazole-4-carboxamide(2-) + ADP + phosphate  (intracellular)
   Genes: purH

25. 10-Formyltetrahydrofolate:5'-phosphoribosylglycinamide formyltransferase, EC 2.1.2.2
   H(+) + N(2)-formyl-N(1)-(5-phospho-D-ribosyl)glycinamide(2-) + (6S)-5,6,7,8-tetrahydrofolate <-> 10-formyltetrahydrofolate(2-) + N(1)-(5-phospho-D-ribosyl)glycinamide(1-)  (intracellular)
   Genes: purH

26. 5'-Inosinate phosphoribohydrolase, EC 3.2.2.12
   hypoxanthine + D-ribose 5-phosphate <-> IMP(2-) + H2O  (intracellular)
   Genes: hpt

27. XMP:pyrophosphate phosphoribosyltransferase, EC 2.4.2.22, 2.4.2.8
   9H-xanthine + 5-phosphoribosyl diphosphate <-> diphosphate(3-) + 5'-xanthylate(2-)  (intracellular)
   Genes: hpt or gpt or MetaCyc_BU251_MONOMER

28. GMP:diphosphate 5-phospho-alpha-D-ribosyltransferase, EC 2.4.2.22, 2.4.2.7, 2.4.2.8
   guanine + 5-phosphoribosyl diphosphate <-> diphosphate(3-) + GMP(3-)  (intracellular)
   Genes: hpt or gpt or MetaCyc_BU195_MONOMER

29. ATP:sulfate adenylyltransferase, EC 2.7.7.4
   H(+) + ATP + sulfate <-> diphosphate(3-) + adenosine 5'-phosphosulfate  (intracellular)
   Genes: MetaCyc_BU423_MONOMER or MetaCyc_BU424_MONOMER

30. ATP:adenylylsulfate 3'-phosphotransferase, EC 2.7.1.25
   H(+) + 3'-phosphoadenosine-5'-phosphosulfate + ADP <-> adenosine 5'-phosphosulfate + ATP  (intracellular)
   Genes: cysC or MetaCyc_BU422_MONOMER

31. ATP:GDP phosphotransferase, EC 2.7.4.6, 2.7.4.8
   H(+) + GTP + ADP <-> ATP + GDP(2-)  (intracellular)
   Genes: pyk or MetaCyc_BU484_MONOMER

32. ATP:D-ribose-5-phosphate diphosphotransferase, EC 2.7.6.1
   H(+) + AMP + 5-phosphoribosyl diphosphate <-> ATP + D-ribose 5-phosphate  (intracellular)
   Genes: BUSG_RS00875 or MetaCyc_BU169_MONOMER

33. D-Ribose 1,5-phosphomutase, EC 5.4.2.2, 5.4.2.7
   alpha-D-ribose 1-phosphate(2-) <-> D-ribose 5-phosphate  (intracellular)
   Genes: BUSG_RS02745 or MetaCyc_BU542_MONOMER

34. 1-(5'-Phosphoribosyl)-5-amino-4-(N-succinocarboxamide)-imidazole AMP-lyase, EC 4.3.2.2
   (2S)-2-[5-amino-1-(5-O-phosphonato-beta-D-ribosyl)imidazole-4-carboxamido]succinate <-> 5-amino-1-(5-phospho-D-ribosyl)imidazole-4-carboxamide(2-) + fumarate(2-)  (intracellular)
   Genes: purB or MetaCyc_BU263_MONOMER

35. ATP:AMP phosphotransferase, EC 2.7.4.3
   AMP + ATP <-> 2 ADP  (intracellular)
   Genes: adk or MetaCyc_BU484_MONOMER

36. Deoxyinosine:orthophosphate ribosyltransferase, EC 2.4.2.1, 2.4.2.4
   hypoxanthine + 2-deoxy-alpha-D-ribose 1-phosphate(2-) <-> phosphate + 2'-deoxyinosine  (intracellular)
   Genes: deoD or MetaCyc_BU541_MONOMER

37. Adenosine:phosphate alpha-D-ribosyltransferase, EC 2.4.2.1, 2.4.2.28
   adenosine + phosphate <-> adenine + alpha-D-ribose 1-phosphate(2-)  (intracellular)
   Genes: deoD or MetaCyc_BU541_MONOMER

38. Deoxyadenosine:orthophosphate ribosyltransferase, EC 2.4.2.1, 2.4.2.4
   adenine + 2-deoxy-alpha-D-ribose 1-phosphate(2-) <-> 2'-deoxyadenosine + phosphate  (intracellular)
   Genes: deoD or MetaCyc_BU541_MONOMER

39. Adenosine ribohydrolase, EC 3.2.2.1, 3.2.2.7, 3.2.2.8
   H2O + adenosine <-> adenine + beta-D-ribose  (intracellular)
   Genes: deoD

40. Xanthosine:orthophosphate ribosyltransferase, EC 2.4.2.-, 2.4.2.1
   9H-xanthine + alpha-D-ribose 1-phosphate(2-) <-> xanthosine + phosphate  (intracellular)
   Genes: deoD

41. inosine:phosphate alpha-D-ribosyltransferase, EC 2.4.2.1, 2.4.2.15, 2.4.2.44
   hypoxanthine + alpha-D-ribose 1-phosphate(2-) <-> inosine + phosphate  (intracellular)
   Genes: deoD or MetaCyc_BU541_MONOMER

42. guanosine:phosphate alpha-D-ribosyltransferase, EC 2.4.2.1, 2.4.2.15
   guanine + alpha-D-ribose 1-phosphate(2-) <-> guanosine + phosphate  (intracellular)
   Genes: deoD or MetaCyc_BU541_MONOMER

43. Deoxyguanosine:orthophosphate ribosyltransferase, EC 2.4.2.1, 2.4.2.4
   guanine + 2-deoxy-alpha-D-ribose 1-phosphate(2-) <-> 2'-deoxyguanosine + phosphate  (intracellular)
   Genes: deoD or MetaCyc_BU541_MONOMER

44. P1,P4-bis(5'-adenosyl)-tetraphosphate nucleotidebisphosphohydrolase, EC 3.6.1.41
   2 H(+) + 2 ADP <-> P(1),P(4)-bis(5'-adenosyl) tetraphosphate(4-) + H2O  (intracellular)
   Genes: BUSG_RS00730 or MetaCyc_BU142_MONOMER

45. ATP:ADP phosphatransferase, EC 2.4.2.12, 2.7.4.6, 3.6.4.10
   ATP + ADP <-> ATP + ADP  (intracellular)
   Genes: pyk

Subsystem: Purine metabolism